# Mycolic acid biosynthesis - Escherichia coli O83:H1 NRG 857C (AIEC)
KEGG pathway eln00074
Organism: Escherichia coli O83:H1 NRG 857C (AIEC) (Prokaryotes > Bacteria > Enterobacteria > Escherichia)
Projected from a reference pathway through KEGG orthologs, so not all of it need apply to this organism.
Class: Metabolism > Lipid metabolism

## Reactions
  Malonyl-CoA + Acyl-carrier protein => Malonyl-[acyl-carrier protein]. Malonyl-CoA + Acyl-carrier protein <=> CoA + Malonyl-[acyl-carrier protein] (R01626, EC 2.3.1.39). Catalysed by [acyl-carrier-protein] S-malonyltransferase: NRG857_05265.
  Apo-[acyl-carrier protein] => Acyl-carrier protein. CoA + Apo-[acyl-carrier protein] <=> Adenosine 3',5'-bisphosphate + Acyl-carrier protein (R01625, EC 2.7.8.7). Catalysed by holo-[acyl-carrier protein] synthase: acpS (NRG857_12725); enterobactin synthetase component D / holo-[acyl-carrier protein] synthase: NRG857_02635.

## Other genes on the map
  NRG857_05275: hypothetical protein [K02078]
  NRG857_14775: hypothetical protein [K02078]
